One subsystem of Pseudomonas putida KT2440 (brsynth/rptools), a genome-scale metabolic model of Pseudomonas putida KT2440: 9 reactions and 10 genes.

- 3-phospho-D-glycerate <-> 2-phospho-D-glycerate in the cytoplasm. R435A649E (EC 5.4.2.1, 5.4.2.11, 5.4.2.12), encoded by GPMI_PSEPK.
- 2-phospho-D-glycerate <-> H2O + phosphoenolpyruvate in the cytoplasm. RD3DAA704 (EC 4.2.1.11), encoded by ENO_PSEPK.
- H(+) + ADP + phosphoenolpyruvate -> pyruvate + ATP in the cytoplasm. RC978DBA (EC 2.7.1.40), encoded by Q88EZ9_PSEPK or Q88N54_PSEPK.
- H2O + pyruvate + ATP -> 2 H(+) + AMP + phosphoenolpyruvate + phosphate in the cytoplasm. R269FD9C3 (EC 2.7.9.2), encoded by Q88L53_PSEPK.
- ATP + D-glucose -> H(+) + D-glucopyranose 6-phosphate + ADP in the cytoplasm. R63B5848B (EC 2.7.1.1, 2.7.1.2), encoded by Q88P42_PSEPK.
- D-fructose 1,6-bisphosphate <-> D-glyceraldehyde 3-phosphate + dihydroxyacetone phosphate in the cytoplasm. RAFECFB27 (EC 4.1.2.13), encoded by Q88D67_PSEPK.
- H(+) + NADH + 3-phospho-D-glyceroyl phosphate <-> D-glyceraldehyde 3-phosphate + NAD(+) + phosphate in the cytoplasm. R95BAE1CE (EC 1.2.1.12, 1.2.1.59), encoded by Q88P44_PSEPK.
- D-glyceraldehyde 3-phosphate <-> dihydroxyacetone phosphate in the cytoplasm. R9FED80B1 (EC 5.3.1.1), encoded by TPIS_PSEPK.
- 3-phospho-D-glycerate + ATP <-> 3-phospho-D-glyceroyl phosphate + ADP in the cytoplasm. RFDE90BF1 (EC 2.7.2.3), encoded by PGK_PSEPK.

Genes: Q88L53_PSEPK, GPMI_PSEPK, Q88P42_PSEPK, Q88P44_PSEPK, TPIS_PSEPK, Q88D67_PSEPK, Q88EZ9_PSEPK, Q88N54_PSEPK, ENO_PSEPK, PGK_PSEPK

Subsystem: seed:Glycolysis and Gluconeogenesis/Fructose16BP to Pyruvate